One subsystem of blankName (saracardoso/Metabolic_Models), a genome-scale metabolic model of Homo sapiens: 112 reactions and 8 genes.

1. MAR00161, EC 2.3.1.7
   CoA + O-butanoylcarnitine ⇌ butyryl-CoA + L-carnitine  (mitochondria)
   Genes: CRAT or CPT2
   Evidence: PMID 12133002, 4475632, 5810070

2. MAR00160
   L-carnitine [cytosol] + O-butanoylcarnitine [mitochondria] ⇌ L-carnitine [mitochondria] + O-butanoylcarnitine [cytosol]
   Genes: SLC25A20
   Evidence: PMID 14598172, 18406340, 6361812, 8132483, 1735445, 1988962, 2351134, 2355017, 7892212

3. MAR00162
   L-carnitine [mitochondria] + L-octanoylcarnitine [cytosol] ⇌ L-carnitine [cytosol] + L-octanoylcarnitine [mitochondria]
   Genes: SLC25A20
   Evidence: PMID 14598172, 18406340, 6361812, 8132483, 1735445, 1988962, 2351134, 2355017, 7892212

4. MAR02596
   L-carnitine [cytosol] + O-propanoylcarnitine [mitochondria] → L-carnitine [mitochondria] + O-propanoylcarnitine [cytosol]
   Genes: SLC25A20 or SLC25A29
   Evidence: PMID 14598172, 18406340, 6361812, 8132483, 1735445, 1988962, 2351134, 2355017, 7892212 Closed in the default model.

5. MAR00163, EC 2.3.1.137
   CoA + L-octanoylcarnitine ⇌ L-carnitine + octanoyl-CoA  (mitochondria)
   Genes: CROT
   Evidence: PMID 1735445, 1988962, 2355017, 6361812, 7892212

6. MAR02592
   L-carnitine [mitochondria] + O-acetylcarnitine [cytosol] → L-carnitine [cytosol] + O-acetylcarnitine [mitochondria]
   Genes: SLC25A20 or SLC25A29
   Evidence: PMID 14598172, 18406340, 6361812, 8132483, 1735445, 1988962, 2351134, 2355017, 7892212 Closed in the default model.

7. MAR02603
   dodecanoylcarnitine [mitochondria] + L-carnitine [cytosol] ⇌ dodecanoylcarnitine [cytosol] + L-carnitine [mitochondria]
   Genes: SLC22A9 or SLC22A1 or SLC25A20 or SLC25A29 or SLC22A4

8. MAR02593, EC 2.3.1.7
   CoA + O-acetylcarnitine ⇌ acetyl-CoA + L-carnitine  (mitochondria)
   Genes: CRAT or CPT2
   Evidence: PMID 14598172, 2351134, 6361812, 8132483

9. MAR02598, EC 2.3.1.7
   CoA + O-propanoylcarnitine ⇌ L-carnitine + propanoyl-CoA  (mitochondria)
   Genes: CRAT or CPT2
   Evidence: PMID 12133002, 4475632, 5810070

10. MAR02600
   L-carnitine [mitochondria] + malonyl-carnitin [cytosol] → L-carnitine [cytosol] + malonyl-carnitin [mitochondria]
   Genes: SLC22A9 or SLC22A1 or SLC25A20 or SLC25A29 or SLC22A4
   Evidence: PMID 14598172, 18406340, 6361812, 8132483, 1735445, 1988962, 2351134, 2355017, 7892212

11. MAR02606
   L-carnitine [cytosol] + tridecanoylcarnitine [mitochondria] ⇌ L-carnitine [mitochondria] + tridecanoylcarnitine [cytosol]
   Genes: SLC22A9 or SLC22A1 or SLC25A20 or SLC25A29 or SLC22A4

12. MAR02601, EC 2.3.1.7
   CoA + malonyl-carnitin ⇌ L-carnitine + malonyl-CoA  (mitochondria)
   Genes: CRAT or CPT2
   Evidence: PMID 1735445, 1988962, 2355017, 6361812, 7892212

13. MAR02604, EC 2.3.1.7
   CoA + dodecanoylcarnitine ⇌ lauroyl-CoA + L-carnitine  (mitochondria)
   Genes: CRAT or CPT2

14. MAR02607, EC 2.3.1.7
   CoA + tridecanoylcarnitine ⇌ L-carnitine + tridecanoyl-CoA  (mitochondria)
   Genes: CRAT or CPT2

15. MAR02609
   L-carnitine [cytosol] + tetradecanoylcarnitine [mitochondria] ⇌ L-carnitine [mitochondria] + tetradecanoylcarnitine [cytosol]
   Genes: SLC22A9 or SLC22A1 or SLC25A20 or SLC25A29 or SLC22A4

16. MAR02610, EC 2.3.1.7
   CoA + tetradecanoylcarnitine ⇌ L-carnitine + myristoyl-CoA  (mitochondria)
   Genes: CRAT or CPT2

17. MAR02612
   L-carnitine [cytosol] + tetradecenoylcarnitine(5) [mitochondria] ⇌ L-carnitine [mitochondria] + tetradecenoylcarnitine(5) [cytosol]
   Genes: SLC22A9 or SLC22A1 or SLC25A20 or SLC25A29 or SLC22A4

18. MAR02613, EC 2.3.1.7
   (9E)-tetradecenoyl-CoA + L-carnitine ⇌ CoA + tetradecenoylcarnitine(5)  (mitochondria)
   Genes: CRAT or CPT2

19. MAR02616
   L-carnitine [cytosol] + tetradecenoylcarnitine(7) [mitochondria] ⇌ L-carnitine [mitochondria] + tetradecenoylcarnitine(7) [cytosol]
   Genes: SLC22A9 or SLC22A1 or SLC25A20 or SLC25A29 or SLC22A4

20. MAR02618, EC 2.3.1.7
   (7Z)-tetradecenoyl-CoA + L-carnitine ⇌ CoA + tetradecenoylcarnitine(7)  (mitochondria)
   Genes: CRAT or CPT2

21. MAR02621
   L-carnitine [cytosol] + tetradecenoylcarnitine(9) [mitochondria] ⇌ L-carnitine [mitochondria] + tetradecenoylcarnitine(9) [cytosol]
   Genes: SLC22A9 or SLC22A1 or SLC25A20 or SLC25A29 or SLC22A4

22. MAR02622, EC 2.3.1.7
   5-tetradecenoyl-CoA + L-carnitine ⇌ CoA + tetradecenoylcarnitine(9)  (mitochondria)
   Genes: CRAT or CPT2

23. MAR02625, EC 2.3.1.7
   CoA + pentadecanoylcarnitine ⇌ L-carnitine + pentadecanoyl-CoA  (mitochondria)
   Genes: CRAT or CPT2

24. MAR02630, EC 2.3.1.7
   CoA + L-palmitoylcarnitine ⇌ L-carnitine + palmitoyl-CoA  (mitochondria)
   Genes: CRAT or CPT2
   Evidence: PMID 1735445, 1988962, 2355017, 6361812, 7892212, 7711730

25. MAR02635, EC 2.3.1.7
   7-hexadecenoyl-CoA + L-carnitine ⇌ CoA + hexadecenoylcarnitine(9)  (mitochondria)
   Genes: CRAT or CPT2

26. MAR02634
   hexadecenoylcarnitine(9) [mitochondria] + L-carnitine [cytosol] → hexadecenoylcarnitine(9) [cytosol] + L-carnitine [mitochondria]
   Genes: SLC22A9 or SLC22A1 or SLC25A20 or SLC25A29 or SLC22A4 Closed in the default model.

27. MAR02640, EC 2.3.1.7
   CoA + palmitoleoyl-carnitine ⇌ L-carnitine + palmitoleoyl-CoA  (mitochondria)
   Genes: CRAT or CPT2
   Evidence: PMID 1735445, 1988962, 2355017, 6361812, 7892212

28. MAR02646, EC 2.3.1.7
   CoA + heptadecanoylcarnitine ⇌ heptadecanoyl-CoA + L-carnitine  (mitochondria)
   Genes: CRAT or CPT2

29. MAR02649
   heptadecenoylcarnitine(7) [mitochondria] + L-carnitine [cytosol] ⇌ heptadecenoylcarnitine(7) [cytosol] + L-carnitine [mitochondria]
   Genes: SLC22A9 or SLC22A1 or SLC25A20 or SLC25A29 or SLC22A4

30. MAR02650, EC 2.3.1.7
   (10Z)-heptadecenoyl-CoA + L-carnitine ⇌ CoA + heptadecenoylcarnitine(7)  (mitochondria)
   Genes: CRAT or CPT2

31. MAR02652
   heptadecenoylcarnitine(8) [mitochondria] + L-carnitine [cytosol] ⇌ heptadecenoylcarnitine(8) [cytosol] + L-carnitine [mitochondria]
   Genes: SLC22A9 or SLC22A1 or SLC25A20 or SLC25A29 or SLC22A4

32. MAR02653, EC 2.3.1.7
   9-heptadecenoyl-CoA + L-carnitine ⇌ CoA + heptadecenoylcarnitine(8)  (mitochondria)
   Genes: CRAT or CPT2

33. MAR02656, EC 2.3.1.7
   CoA + stearoylcarnitine ⇌ L-carnitine + stearoyl-CoA  (mitochondria)
   Genes: CRAT or CPT2

34. MAR02659, EC 2.3.1.7
   (13Z)-octadecenoyl-CoA + L-carnitine ⇌ CoA + octadecenoylcarnitine(5)  (mitochondria)
   Genes: CRAT or CPT2

35. MAR02658
   L-carnitine [cytosol] + octadecenoylcarnitine(5) [mitochondria] → L-carnitine [mitochondria] + octadecenoylcarnitine(5) [cytosol]
   Genes: SLC22A9 or SLC22A1 or SLC25A20 or SLC25A29 or SLC22A4 Closed in the default model.

36. MAR02661
   L-carnitine [cytosol] + octadecenoylcarnitine(7) [mitochondria] ⇌ L-carnitine [mitochondria] + octadecenoylcarnitine(7) [cytosol]
   Genes: SLC22A9 or SLC22A1 or SLC25A20 or SLC25A29 or SLC22A4

37. MAR02662, EC 2.3.1.7
   CoA + octadecenoylcarnitine(7) ⇌ cis-vaccenoyl-CoA + L-carnitine  (mitochondria)
   Genes: CRAT or CPT2

38. MAR02664
   L-carnitine [cytosol] + L-oleoylcarnitine [mitochondria] ⇌ L-carnitine [mitochondria] + L-oleoylcarnitine [cytosol]
   Genes: SLC22A9 or SLC22A1 or SLC25A20 or SLC25A29 or SLC22A4
   Evidence: PMID 14598172, 18406340, 6361812, 8132483, 1735445, 1988962, 2351134, 2355017, 7892212

39. MAR02665, EC 2.3.1.7
   CoA + L-oleoylcarnitine ⇌ L-carnitine + oleoyl-CoA  (mitochondria)
   Genes: CRAT or CPT2
   Evidence: PMID 1735445, 1988962, 2355017, 6361812, 7892212

40. MAR02667
   (9E)-octadecenoylcarnitine [cytosol] + L-carnitine [mitochondria] → (9E)-octadecenoylcarnitine [mitochondria] + L-carnitine [cytosol]
   Genes: SLC22A9 or SLC22A1 or SLC25A20 or SLC25A29 or SLC22A4 Closed in the default model.

41. MAR02668, EC 2.3.1.7
   (9E)-octadecenoyl-CoA + L-carnitine ⇌ (9E)-octadecenoylcarnitine + CoA  (mitochondria)
   Genes: CRAT or CPT2

42. MAR02624
   L-carnitine [cytosol] + pentadecanoylcarnitine [mitochondria] → L-carnitine [mitochondria] + pentadecanoylcarnitine [cytosol]
   Genes: SLC22A9 or SLC22A1 or SLC25A20 or SLC25A29 or SLC22A4 Closed in the default model.

43. MAR02670
   L-carnitine [cytosol] + octadecenoylcarnitine(11) [mitochondria] ⇌ L-carnitine [mitochondria] + octadecenoylcarnitine(11) [cytosol]
   Genes: SLC22A9 or SLC22A1 or SLC25A20 or SLC25A29 or SLC22A4

44. MAR02671, EC 2.3.1.7
   (7Z)-octadecenoyl-CoA + L-carnitine ⇌ CoA + octadecenoylcarnitine(11)  (mitochondria)
   Genes: CRAT or CPT2

45. MAR02673
   (6Z,9Z)-octadecadienoylcarnitine [cytosol] + L-carnitine [mitochondria] → (6Z,9Z)-octadecadienoylcarnitine [mitochondria] + L-carnitine [cytosol]
   Genes: SLC22A9 or SLC22A1 or SLC25A20 or SLC25A29 or SLC22A4 Closed in the default model.

46. MAR02674, EC 2.3.1.7
   (6Z,9Z)-octadecadienoyl-CoA + L-carnitine ⇌ (6Z,9Z)-octadecadienoylcarnitine + CoA  (mitochondria)
   Genes: CRAT or CPT2

47. MAR02629
   L-carnitine [cytosol] + L-palmitoylcarnitine [mitochondria] → L-carnitine [mitochondria] + L-palmitoylcarnitine [cytosol]
   Genes: SLC22A9 or SLC22A1 or SLC25A20 or SLC25A29 or SLC22A4
   Evidence: PMID 14598172, 18406340, 6361812, 8132483, 1735445, 1988962, 2351134, 2355017, 7892212, 9399886 Closed in the default model.

48. MAR02676
   L-carnitine [cytosol] + nonadecanoylcarnitine [mitochondria] ⇌ L-carnitine [mitochondria] + nonadecanoylcarnitine [cytosol]
   Genes: SLC22A9 or SLC22A1 or SLC25A20 or SLC25A29 or SLC22A4

49. MAR02677, EC 2.3.1.7
   CoA + nonadecanoylcarnitine ⇌ L-carnitine + nonadecanoyl-CoA  (mitochondria)
   Genes: CRAT or CPT2

50. MAR02680, EC 2.3.1.7
   CoA + eicosanoylcarnitine ⇌ eicosanoyl-CoA + L-carnitine  (mitochondria)
   Genes: CRAT or CPT2

51. MAR02682
   eicosenoylcarnitine(7) [mitochondria] + L-carnitine [cytosol] ⇌ eicosenoylcarnitine(7) [cytosol] + L-carnitine [mitochondria]
   Genes: SLC22A9 or SLC22A1 or SLC25A20 or SLC25A29 or SLC22A4

52. MAR02683, EC 2.3.1.7
   (13Z)-eicosenoyl-CoA + L-carnitine ⇌ CoA + eicosenoylcarnitine(7)  (mitochondria)
   Genes: CRAT or CPT2

53. MAR02685
   eicosenoylcarnitine(9) [mitochondria] + L-carnitine [cytosol] ⇌ eicosenoylcarnitine(9) [cytosol] + L-carnitine [mitochondria]
   Genes: SLC22A9 or SLC22A1 or SLC25A20 or SLC25A29 or SLC22A4

54. MAR02686, EC 2.3.1.7
   (11Z)-eicosenoyl-CoA + L-carnitine ⇌ CoA + eicosenoylcarnitine(9)  (mitochondria)
   Genes: CRAT or CPT2

55. MAR02688
   eicosenoylcarnitine(11) [mitochondria] + L-carnitine [cytosol] ⇌ eicosenoylcarnitine(11) [cytosol] + L-carnitine [mitochondria]
   Genes: SLC22A9 or SLC22A1 or SLC25A20 or SLC25A29 or SLC22A4

56. MAR02689, EC 2.3.1.7
   9-eicosenoyl-CoA + L-carnitine ⇌ CoA + eicosenoylcarnitine(11)  (mitochondria)
   Genes: CRAT or CPT2

57. MAR02691
   (8Z,11Z)-eicosadienoylcarnitine [cytosol] + L-carnitine [mitochondria] ⇌ (8Z,11Z)-eicosadienoylcarnitine [mitochondria] + L-carnitine [cytosol]
   Genes: SLC22A9 or SLC22A1 or SLC25A20 or SLC25A29 or SLC22A4

58. MAR02692, EC 2.3.1.7
   (8Z,11Z)-eicosadienoyl-CoA + L-carnitine ⇌ (8Z,11Z)-eicosadienoylcarnitine + CoA  (mitochondria)
   Genes: CRAT or CPT2

59. MAR02638
   L-carnitine [cytosol] + palmitoleoyl-carnitine [mitochondria] → L-carnitine [mitochondria] + palmitoleoyl-carnitine [cytosol]
   Genes: SLC22A9 or SLC22A1 or SLC25A20 or SLC25A29 or SLC22A4
   Evidence: PMID 14598172, 18406340, 6361812, 8132483, 1735445, 1988962, 2351134, 2355017, 7892212 Closed in the default model.

60. MAR02695
   (5Z,8Z,11Z)-eicosatrienoylcarnitine [cytosol] + L-carnitine [mitochondria] ⇌ (5Z,8Z,11Z)-eicosatrienoylcarnitine [mitochondria] + L-carnitine [cytosol]
   Genes: SLC22A9 or SLC22A1 or SLC25A20 or SLC25A29 or SLC22A4

61. MAR02697, EC 2.3.1.7
   (5Z,8Z,11Z)-eicosatrienoyl-CoA + L-carnitine ⇌ (5Z,8Z,11Z)-eicosatrienoylcarnitine + CoA  (mitochondria)
   Genes: CRAT or CPT2

62. MAR02644
   heptadecanoylcarnitine [mitochondria] + L-carnitine [cytosol] → heptadecanoylcarnitine [cytosol] + L-carnitine [mitochondria]
   Genes: SLC22A9 or SLC22A1 or SLC25A20 or SLC25A29 or SLC22A4 Closed in the default model.

63. MAR02700
   heneicosanoylcarnitine [mitochondria] + L-carnitine [cytosol] ⇌ heneicosanoylcarnitine [cytosol] + L-carnitine [mitochondria]
   Genes: SLC22A9 or SLC22A1 or SLC25A20 or SLC25A29 or SLC22A4

64. MAR02701, EC 2.3.1.7
   CoA + heneicosanoylcarnitine ⇌ heneicosanoyl-CoA + L-carnitine  (mitochondria)
   Genes: CRAT or CPT2

65. MAR02703
   docosanoylcarnitine [mitochondria] + L-carnitine [cytosol] ⇌ docosanoylcarnitine [cytosol] + L-carnitine [mitochondria]
   Genes: SLC22A9 or SLC22A1 or SLC25A20 or SLC25A29 or SLC22A4

66. MAR02704, EC 2.3.1.7
   CoA + docosanoylcarnitine ⇌ docosanoyl-CoA + L-carnitine  (mitochondria)
   Genes: CRAT or CPT2

67. MAR02706
   docosenoylcarnitine [mitochondria] + L-carnitine [cytosol] ⇌ docosenoylcarnitine [cytosol] + L-carnitine [mitochondria]
   Genes: SLC22A9 or SLC22A1 or SLC25A20 or SLC25A29 or SLC22A4

68. MAR02707, EC 2.3.1.7
   (13Z)-docosenoyl-CoA + L-carnitine ⇌ CoA + docosenoylcarnitine  (mitochondria)
   Genes: CRAT or CPT2

69. MAR02709
   docosenoylcarnitine(11) [mitochondria] + L-carnitine [cytosol] ⇌ docosenoylcarnitine(11) [cytosol] + L-carnitine [mitochondria]
   Genes: SLC22A9 or SLC22A1 or SLC25A20 or SLC25A29 or SLC22A4

70. MAR02710, EC 2.3.1.7
   (11Z)-docosenoyl-CoA + L-carnitine ⇌ CoA + docosenoylcarnitine(11)  (mitochondria)
   Genes: CRAT or CPT2

71. MAR02712
   L-carnitine [cytosol] + octadecatrienoylcarnitine [mitochondria] ⇌ L-carnitine [mitochondria] + octadecatrienoylcarnitine [cytosol]
   Genes: SLC22A9 or SLC22A1 or SLC25A20 or SLC25A29 or SLC22A4

72. MAR02713, EC 2.3.1.7
   CoA + octadecatrienoylcarnitine ⇌ L-carnitine + linolenoyl-CoA  (mitochondria)
   Genes: CRAT or CPT2

73. MAR02715
   (6Z,9Z,12Z,15Z)-octadecatetraenoylcarnitine [cytosol] + L-carnitine [mitochondria] → (6Z,9Z,12Z,15Z)-octadecatetraenoylcarnitine [mitochondria] + L-carnitine [cytosol]
   Genes: SLC22A9 or SLC22A1 or SLC25A20 or SLC25A29 or SLC22A4 Closed in the default model.

74. MAR02716, EC 2.3.1.7
   (6Z,9Z,12Z,15Z)-octadecatetraenoyl-CoA + L-carnitine ⇌ (6Z,9Z,12Z,15Z)-octadecatetraenoylcarnitine + CoA  (mitochondria)
   Genes: CRAT or CPT2

75. MAR02655
   L-carnitine [cytosol] + stearoylcarnitine [mitochondria] → L-carnitine [mitochondria] + stearoylcarnitine [cytosol]
   Genes: SLC22A9 or SLC22A1 or SLC25A20 or SLC25A29 or SLC22A4 Closed in the default model.

76. MAR02718
   (8Z,11Z,14Z,17Z)-eicosatetraenoylcarnitine [cytosol] + L-carnitine [mitochondria] ⇌ (8Z,11Z,14Z,17Z)-eicosatetraenoylcarnitine [mitochondria] + L-carnitine [cytosol]
   Genes: SLC22A9 or SLC22A1 or SLC25A20 or SLC25A29 or SLC22A4

77. MAR02719, EC 2.3.1.7
   (8Z,11Z,14Z,17Z)-eicosatetraenoyl-CoA + L-carnitine ⇌ (8Z,11Z,14Z,17Z)-eicosatetraenoylcarnitine + CoA  (mitochondria)
   Genes: CRAT or CPT2

78. MAR02679
   eicosanoylcarnitine [mitochondria] + L-carnitine [cytosol] → eicosanoylcarnitine [cytosol] + L-carnitine [mitochondria]
   Genes: SLC22A9 or SLC22A1 or SLC25A20 or SLC25A29 or SLC22A4 Closed in the default model.

79. MAR02722
   (5Z,8Z,11Z,14Z,17Z)-eicosapentaenoylcarnitine [cytosol] + L-carnitine [mitochondria] → (5Z,8Z,11Z,14Z,17Z)-eicosapentaenoylcarnitine [mitochondria] + L-carnitine [cytosol]
   Genes: SLC22A9 or SLC22A1 or SLC25A20 or SLC25A29 or SLC22A4 Closed in the default model.

80. MAR02724, EC 2.3.1.7
   (5Z,8Z,11Z,14Z,17Z)-eicosapentaenoyl-CoA + L-carnitine ⇌ (5Z,8Z,11Z,14Z,17Z)-eicosapentaenoylcarnitine + CoA  (mitochondria)
   Genes: CRAT or CPT2

81. MAR02727
   (7Z,10Z,13Z,16Z,19Z)-docosapentaenoylcarnitine [cytosol] + L-carnitine [mitochondria] ⇌ (7Z,10Z,13Z,16Z,19Z)-docosapentaenoylcarnitine [mitochondria] + L-carnitine [cytosol]
   Genes: SLC22A9 or SLC22A1 or SLC25A20 or SLC25A29 or SLC22A4

82. MAR02729, EC 2.3.1.7
   (7Z,10Z,13Z,16Z,19Z)-docosapentaenoyl-CoA + L-carnitine ⇌ (7Z,10Z,13Z,16Z,19Z)-docosapentaenoylcarnitine + CoA  (mitochondria)
   Genes: CRAT or CPT2

83. MAR02731
   docosahexaenoylcarnitine [mitochondria] + L-carnitine [cytosol] → docosahexaenoylcarnitine [cytosol] + L-carnitine [mitochondria]
   Genes: SLC22A9 or SLC22A1 or SLC25A20 or SLC25A29 or SLC22A4 Closed in the default model.

84. MAR02732, EC 2.3.1.7
   (4Z,7Z,10Z,13Z,16Z,19Z)-docosahexaenoyl-CoA + L-carnitine ⇌ CoA + docosahexaenoylcarnitine  (mitochondria)
   Genes: CRAT or CPT2

85. MAR02734
   (11Z,14Z,17Z)-eicosatrienoylcarnitine [cytosol] + L-carnitine [mitochondria] ⇌ (11Z,14Z,17Z)-eicosatrienoylcarnitine [mitochondria] + L-carnitine [cytosol]
   Genes: SLC22A9 or SLC22A1 or SLC25A20 or SLC25A29 or SLC22A4

86. MAR02735, EC 2.3.1.7
   (11Z,14Z,17Z)-eicosatrienoyl-CoA + L-carnitine ⇌ (11Z,14Z,17Z)-eicosatrienoylcarnitine + CoA  (mitochondria)
   Genes: CRAT or CPT2

87. MAR02737
   13,16,19-docosatrienoylcarnitine [cytosol] + L-carnitine [mitochondria] ⇌ 13,16,19-docosatrienoylcarnitine [mitochondria] + L-carnitine [cytosol]
   Genes: SLC22A9 or SLC22A1 or SLC25A20 or SLC25A29 or SLC22A4

88. MAR02738, EC 2.3.1.7
   13,16,19-docosatrienoyl-CoA + L-carnitine ⇌ 13,16,19-docosatrienoylcarnitine + CoA  (mitochondria)
   Genes: CRAT or CPT2

89. MAR02740
   10,13,16,19-docosatetraenoylcarnitine [cytosol] + L-carnitine [mitochondria] ⇌ 10,13,16,19-docosatetraenoylcarnitine [mitochondria] + L-carnitine [cytosol]
   Genes: SLC22A9 or SLC22A1 or SLC25A20 or SLC25A29 or SLC22A4

90. MAR02741, EC 2.3.1.7
   10,13,16,19-docosatetraenoyl-CoA + L-carnitine ⇌ 10,13,16,19-docosatetraenoylcarnitine + CoA  (mitochondria)
   Genes: CRAT or CPT2

91. MAR02744
   L-carnitine [cytosol] + linoleic-carnitine [mitochondria] → L-carnitine [mitochondria] + linoleic-carnitine [cytosol]
   Genes: SLC22A9 or SLC22A1 or SLC25A20 or SLC25A29 or SLC22A4 Closed in the default model.

92. MAR02750, EC 2.3.1.7
   CoA + gamma-linolenoylcarnitine ⇌ gamma-linolenoyl-CoA + L-carnitine  (mitochondria)
   Genes: CRAT or CPT2

93. MAR02754, EC 2.3.1.7
   CoA + eicosatrienoylcarnitine ⇌ dihomo-gamma-linolenoyl-CoA + L-carnitine  (mitochondria)
   Genes: CRAT or CPT2

94. MAR02758, EC 2.3.1.7
   arachidonyl-carnitine + CoA ⇌ arachidonyl-CoA + L-carnitine  (mitochondria)
   Genes: CRAT or CPT2

95. MAR02760
   L-carnitine [cytosol] + ocosatetraenoylcarnitine [mitochondria] ⇌ L-carnitine [mitochondria] + ocosatetraenoylcarnitine [cytosol]
   Genes: SLC22A9 or SLC22A1 or SLC25A20 or SLC25A29 or SLC22A4

96. MAR02761, EC 2.3.1.7
   (7Z,10Z,13Z,16Z)-docosatetraenoyl-CoA + L-carnitine ⇌ CoA + ocosatetraenoylcarnitine  (mitochondria)
   Genes: CRAT or CPT2

97. MAR02764
   (4Z,7Z,10Z,13Z,16Z)-docosapentaenoylcarnitine [cytosol] + L-carnitine [mitochondria] → (4Z,7Z,10Z,13Z,16Z)-docosapentaenoylcarnitine [mitochondria] + L-carnitine [cytosol]
   Genes: SLC22A9 or SLC22A1 or SLC25A20 or SLC25A29 or SLC22A4 Closed in the default model.

98. MAR02766, EC 2.3.1.7
   (4Z,7Z,10Z,13Z,16Z)-docosapentaenoyl-CoA + L-carnitine ⇌ (4Z,7Z,10Z,13Z,16Z)-docosapentaenoylcarnitine + CoA  (mitochondria)
   Genes: CRAT or CPT2

99. MAR02748
   gamma-linolenoylcarnitine [mitochondria] + L-carnitine [cytosol] → gamma-linolenoylcarnitine [cytosol] + L-carnitine [mitochondria]
   Genes: SLC22A9 or SLC22A1 or SLC25A20 or SLC25A29 or SLC22A4 Closed in the default model.

100. MAR02769
   eicosadienoylcarnitine [mitochondria] + L-carnitine [cytosol] ⇌ eicosadienoylcarnitine [cytosol] + L-carnitine [mitochondria]
   Genes: SLC22A9 or SLC22A1 or SLC25A20 or SLC25A29 or SLC22A4

101. MAR02770, EC 2.3.1.7
   (11Z,14Z)-eicosadienoyl-CoA + L-carnitine ⇌ CoA + eicosadienoylcarnitine  (mitochondria)
   Genes: CRAT or CPT2

102. MAR02772
   (13Z,16Z)-docosadienoylcarnitine [cytosol] + L-carnitine [mitochondria] ⇌ (13Z,16Z)-docosadienoylcarnitine [mitochondria] + L-carnitine [cytosol]
   Genes: SLC22A9 or SLC22A1 or SLC25A20 or SLC25A29 or SLC22A4

103. MAR02773, EC 2.3.1.7
   (13Z,16Z)-docosadienoyl-CoA + L-carnitine ⇌ (13Z,16Z)-docosadienoylcarnitine + CoA + H+  (mitochondria)
   Genes: CRAT or CPT2

104. MAR02753
   eicosatrienoylcarnitine [mitochondria] + L-carnitine [cytosol] → eicosatrienoylcarnitine [cytosol] + L-carnitine [mitochondria]
   Genes: SLC22A9 or SLC22A1 or SLC25A20 or SLC25A29 or SLC22A4 Closed in the default model.

105. MAR02775
   10,13,16-docosatrienoylcarnitine [cytosol] + L-carnitine [mitochondria] ⇌ 10,13,16-docosatrienoylcarnitine [mitochondria] + L-carnitine [cytosol]
   Genes: SLC22A9 or SLC22A1 or SLC25A20 or SLC25A29 or SLC22A4

106. MAR02776, EC 2.3.1.7
   10,13,16-docosatrienoyl-CoA + L-carnitine ⇌ 10,13,16-docosatrienoylcarnitine + CoA  (mitochondria)
   Genes: CRAT or CPT2

107. MAR02757
   arachidonyl-carnitine [mitochondria] + L-carnitine [cytosol] → arachidonyl-carnitine [cytosol] + L-carnitine [mitochondria]
   Genes: SLC22A9 or SLC22A1 or SLC25A20 or SLC25A29 or SLC22A4 Closed in the default model.

108. MAR03519
   4(R),8-dimethyl-nonanoyl-CoA + L-carnitine ⇌ 4,8-dimethylnonanoylcarnitine + CoA  (mitochondria)

109. MAR03520
   4,8-dimethylnonanoylcarnitine [cytosol] + L-carnitine [mitochondria] → 4,8-dimethylnonanoylcarnitine [mitochondria] + L-carnitine [cytosol] Closed in the default model.

110. MAR08417
   2(S),6-dimethyl-heptanoyl-CoA + L-carnitine → 2,6-dimethylheptanoyl-carnitine + CoA  (mitochondria) Closed in the default model.

111. MAR08418
   2,6-dimethylheptanoyl-carnitine [cytosol] + L-carnitine [mitochondria] → 2,6-dimethylheptanoyl-carnitine [mitochondria] + L-carnitine [cytosol] Closed in the default model.

112. MAR02745, EC 2.3.1.7
   CoA + linoleic-carnitine → L-carnitine + linoleoyl-CoA  (mitochondria)
   Genes: CRAT or CPT2

Genes: SLC25A20, CRAT, CPT2, CROT, SLC25A29, SLC22A9, SLC22A1, SLC22A4

Subsystem: Carnitine shuttle (mitochondrial)